One subsystem of SRR9274796.asm1 (Gibbons-Lab/2021_microbiome_course_data), a genome-scale metabolic model of an organism or community that the file does not name: 5 reactions and 3 genes.
The model file names no subsystems; reactions are grouped by the subsystem or pathway that their identifiers have in BiGG, VMH, KEGG or MetaCyc, so a group may be only a fragment of its pathway.

1. Dihydrofolate:NAD+ oxidoreductase, EC 1.5.1.3
   Folate + H+ + NADH -> 7,8-Dihydrofolate + NAD+  (cytosol)
   Genes: k141_22_106

2. Dihydroneopterin aldolase
   Dihydroneopterin -> 2 Amino 4 hydroxy 6 hydroxymethyl 7 8 dihydropteridine + Glycolaldehyde  (cytosol)
   Genes: k141_22_85

3. Dihydropteroate synthase
   2 Amino 4 hydroxy 6 hydroxymethyl 7 8 dihydropteridine + 4-Aminobenzoate -> Dihydropteroate + H2O  (cytosol)
   Genes: k141_22_86

4. 5,6,7,8-Tetrahydrofolate:NAD+ oxidoreductase, EC 1.5.1.3
   Folate + 2 H+ + 2 NADH -> 2 NAD+ + 5,6,7,8-Tetrahydrofolate  (cytosol)
   Genes: k141_22_106

5. 5,6,7,8-Tetrahydrofolate:NADP+ oxidoreductase, EC 1.5.1.3
   Folate + 2 H+ + 2 NADPH -> 2 NADP+ + 5,6,7,8-Tetrahydrofolate  (cytosol)
   Genes: k141_22_106

Subsystem: Folate biosynthesis